F3R11 (sirno/niche_expansion_data): genome-scale metabolic model of an organism or community that the file does not name
File F3R11.xml in the GitHub repository sirno/niche_expansion_data.
Description: This model was built with CarveMe version 1.2.2

The model has 1652 reactions, 1171 metabolites and 894 genes. Metabolites by compartment: cytosol 808, periplasm 213, extracellular space 150.
The model file names no subsystems; reactions are grouped by the subsystem or pathway that their identifiers have in BiGG, VMH, KEGG or MetaCyc, so a group may be only a fragment of its pathway.

Subsystems (reactions, genes):
- Exchange and demand reactions: 146, 0
- Glycerophospholipid metabolism: 145, 17
- Transport, Inner Membrane: 136, 123
- Cofactor and Prosthetic Group Biosynthesis: 132, 117
- Cell Envelope Biosynthesis: 99, 46
- Nucleotide Salvage Pathway: 93, 68
- Transport: 75, 99
- Transport, Outer Membrane Porin: 74, 4
- Alternate Carbon Metabolism: 62, 52
- Membrane Lipid Metabolism: 48, 33
- Inorganic Ion Transport and Metabolism: 42, 37
- Arginine and proline metabolism: 36, 35
- Transport, Outer Membrane: 29, 14
- Oxidative Phosphorylation: 28, 47
- Murein Recycling: 24, 18
- Transport, extracellular: 24, 24
- Lipopolysaccharide Biosynthesis / Recycling: 20, 17
- Purine and Pyrimidine Biosynthesis: 18, 15
- Methionine Metabolism: 18, 14
- Tyrosine, Tryptophan, and Phenylalanine Metabolism: 18, 15
- Reactions with no subsystem: 17, 15
- Glycolysis / Gluconeogenesis: 15, 18
- Valine, leucine, and isoleucine metabolism: 14, 13
- PHAs Metabolism: 14, 2
- Citric Acid Cycle: 13, 11
- Fatty acid synthesis: 13, 2
- Murein Biosynthesis: 12, 8
- Pyruvate metabolism: 11, 15
- Cysteine Metabolism: 11, 13
- Histidine metabolism: 11, 14
- Threonine and Lysine Metabolism: 11, 12
- Folate Metabolism: 11, 10
- Pentose phosphate pathway: 11, 9
- Fatty Acid Metabolism: 11, 6
- Energy Metabolism: 9, 4
- Aromatic Compound degradation: 8, 3
- Nitrogen metabolism: 8, 8
- Alanine and Aspartate Metabolism: 7, 12
- Glycine and Serine Metabolism: 7, 7
- Anaplerotic Reactions: 7, 7
- Lipids: 6, 4
- Lysine metabolism: 6, 5
- Valine, leucine and isoleucine degradation: 6, 5
- Glutamate metabolism: 6, 9
- Amino acids and related molecules: 6, 2
- Vitamins and Cofactor Biosynthesis: 5, 3
- Methylglyoxal Metabolism: 5, 7
- 4 hydroxyphenylacetate catabolism: 4, 1
- Glycine, serine and threonine metabolism: 4, 3
- NAD Metabolism: 4, 2
- Tyrosine metabolism: 3, 1
- Fatty Acid Degradation: 3, 6
- Riboflavin metabolism: 3, 4
- Propanoate metabolism: 3, 5
- Butanoate metabolism: 3, 4
- Sulfur metabolism: 3, 1
- ATP-driven transport: 3, 12
- Nucleotides: 3, 3
- Fatty acid activation: 3, 6
- TCA cycle: 3, 5
- Glycine, serine, alanine, and threonine metabolism: 3, 2
- Aromatic Acid Breakdown: 2, 1
- Purine metabolism: 2, 1
- Other Amino Acid Metabolism: 2, 3
- Starch metabolism: 2, 1
- Alternate Carbon and Nitrogen source, Amines and Polyamines Metabolism: 2, 0
- Aromatic Compounds Degradation, B Ketoadipate pathway: 2, 1
- Aromatic Compounds Degradation, Toluene Pathway: 2, 1
- Transport, ABC system: 2, 6
- Folate biosynthesis: 2, 2
- Membrane bioenergetics: 2, 2
- Central Metabolism: 2, 4
- Galactose metabolism: 2, 0
- Glyoxylate and dicarboxylate metabolism: 2, 3
- Channel-type facilitator: 2, 5
- Oxidoreduction of electron transfer metabolites: 2, 2
- Biomass and maintenance functions: 2, 3
- Amino Acid Metabolism: 2, 2
- Gluconeogenesis: 2, 2
- Respiration: 2, 2
- Nucleotides and nucleic acids: 2, 2
- Benzoate degradation: 1, 3
- Urea cycle and metabolism of amino groups: 1, 0
- Aminosugars metabolism: 1, 0
- Alternate Carbon, Butanediol Metabolism: 1, 3
- Transport of unknown mechanism: 1, 0
- Thiamine metabolism: 1, 0
- Coenzymes and prosthetic groups: 1, 0
- Purine metabolism (De novo): 1, 1
- IMP Biosynthesis: 1, 3
- Glycerolipid metabolism: 1, 1
- Secondary transporters: 1, 0
- Nucleotide Metabolism: 1, 0
- Pyrimidine metabolism: 1, 0
- UTP/CTP de novo Synthesis: 1, 0
- Phenylacetyl-CoA pathway: 1, 3
- Methane metabolism: 1, 4
- Phosphate and sulfur: 1, 0
- Iron uptake and metabolism: 1, 1
- Carbohydrates and related molecules: 1, 2
- One carbon pool by folate: 1, 0
- Glyoxylate Metabolism: 1, 1
- Glycogen Metabolism: 1, 1
- Calvin cycle/Pentose phosphate pathway: 1, 0
- Glutathione metabolism: 1, 1
- Terpenoid backbone biosynthesis: 1, 1
- Fatty acid elongation: 1, 1
- Anaplerotic Pathway: 1, 0
- Starch and sucrose metabolism: 1, 0
- Fructose and mannose metabolism: 1, 1
- 1 2 Propanediol Catabolism: 1, 1
- Other: 1, 0
- ORN transport: 1, 2
- Phenylalanine metabolism: 1, 7
- SUCC transport: 1, 1
- Photosynthesis: 1, 1
- Lipopolysaccharide biosynthesis: 1, 1
- Cofactor and Prosthetic Group Metabolism: 1, 4
- Tryptophan metabolism: 1, 3
- UREA CYCLE: 1, 7

Biomass reaction Biomass reaction: 0.000215957 10-Formyltetrahydrofolate + 0.497466 L-Alanine + 0.000215957 S-Adenosyl-L-methionine + 0.286451 L-Arginine + 0.233442 L-Asparagine + 0.233442 L-Aspartate + 52.4155 ATP + 0.00504062 Calcium + 0.00504062 Chloride + 0.000557809 Coenzyme A + 9.68419e-05 Co2+ + 0.129292 CTP + 0.000686609 Cu2+ + 0.0886878 L-Cysteine + 0.0253397 DATP + 0.0261638 DCTP + 0.0261638 DGTP + 0.0253397 DTTP + 0.000215957 Flavin adenine dinucleotide oxidized + 0.00650293 Fe2+ + 0.00756142 Fe3+ + 0.254849 L-Glutamine + 0.254849 L-Glutamate + 0.59329 Glycine + 0.208303 GTP + 47.0666 H2O + 0.0917461 L-Histidine + 0.281354 L-Isoleucine + 0.189029 Potassium + 0.436303 L-Leucine + 0.332324 L-Lysine + 0.148832 L-Methionine + 0.00840103 Magnesium + 0.000215957 5,10-Methylenetetrahydrofolate + 0.000669178 Mn2+ + 9.68419e-05 Menaquinol 8 + 0.00177318 Nicotinamide adenine dinucleotide + 0.000432883 Nicotinamide adenine dinucleotide phosphate + 0.179414 L-Phenylalanine + 0.214074 L-Proline + 0.000215957 Pyridoxal 5'-phosphate + 0.000215957 Riboflavin + 0.208977 L-Serine + 0.004201 Sulfate + 0.000215957 5,6,7,8-Tetrahydrofolate + 0.000215957 Thiamine diphosphate + 0.245675 L-Threonine + 0.0550478 L-Tryptophan + 0.133541 L-Tyrosine + 0.0968419 Undecaprenyl-diphospho-N-acetylmuramoyl-(N-acetylglucosamine)-L-ala-D-glu-meso-2,6-diaminopimeloyl-D-ala-D-ala + 0.139553 UTP + 0.409798 L-Valine + 0.000330231 Zinc => 52.2462 ADP + 52.2462 H+ + 52.242 Phosphate + 0.749462 Diphosphate